# Purine metabolism - Cupriavidus sp. ISTL7
KEGG pathway cupr00230
Organism: Cupriavidus sp. ISTL7 (Prokaryotes > Bacteria > Betaproteobacteria > Cupriavidus)
The steps and any description are KEGG's general ones. This genome's genes are matched to them by orthology.
Only part of this genome's gene assignments is listed here.
Class: Metabolism > Nucleotide metabolism

## Adenine ribonucleotide biosynthesis, IMP => ADP,ATP (module M00049, complete in this genome)
1) IMP => N6-(1,2-Dicarboxyethyl)-AMP. GTP + IMP + L-Aspartate <=> GDP + Orthophosphate + N6-(1,2-Dicarboxyethyl)-AMP (R01135, EC 6.3.4.4). Catalysed by adenylosuccinate synthase: IC580_08825.
2) N6-(1,2-Dicarboxyethyl)-AMP => AMP. N6-(1,2-Dicarboxyethyl)-AMP <=> Fumarate + AMP (R01083, EC 4.3.2.2). Catalysed by adenylosuccinate lyase: purB (IC580_12090).
3) AMP <=> ADP. ATP + AMP <=> 2 ADP (R00127, EC 2.7.4.3). Catalysed by adenylate kinase: adk (IC580_10865).
4) ADP <=> ATP. ATP + NDP <=> ADP + Nucleoside triphosphate (R00331, EC 2.7.4.6). Catalysed by nucleoside-diphosphate kinase: ndk (IC580_08895).

## De novo purine biosynthesis, PRPP + glutamine => IMP (module M00048, partly present)
1) 5-Phospho-alpha-D-ribose 1-diphosphate + L-Glutamine => 5-Phosphoribosylamine. Reaction R01072.
2) 5-Phosphoribosylamine => 5'-Phosphoribosylglycinamide. ATP + 5-Phosphoribosylamine + Glycine <=> ADP + Orthophosphate + 5'-Phosphoribosylglycinamide (R04144, EC 6.3.4.13). Catalysed by phosphoribosylamine---glycine ligase: purD (IC580_03870).
3) 5'-Phosphoribosylglycinamide => 5'-Phosphoribosyl-N-formylglycinamide. Reaction R04325 or R06974.
4) 5'-Phosphoribosyl-N-formylglycinamide => 2-(Formamido)-N1-(5'-phosphoribosyl)acetamidine. ATP + 5'-Phosphoribosyl-N-formylglycinamide + L-Glutamine + H2O <=> ADP + Orthophosphate + 2-(Formamido)-N1-(5'-phosphoribosyl)acetamidine + L-Glutamate (R04463, EC 6.3.5.3). Catalysed by phosphoribosylformylglycinamidine synthase: purL (IC580_07925).
5) 2-(Formamido)-N1-(5'-phosphoribosyl)acetamidine => Aminoimidazole ribotide. ATP + 2-(Formamido)-N1-(5'-phosphoribosyl)acetamidine <=> ADP + Orthophosphate + Aminoimidazole ribotide (R04208, EC 6.3.3.1). Catalysed by phosphoribosylformylglycinamidine cyclo-ligase: purM (IC580_11850).
6) Aminoimidazole ribotide => 5-Carboxyamino-1-(5-phospho-D-ribosyl)imidazole. Reaction R07404.
7) 5-Carboxyamino-1-(5-phospho-D-ribosyl)imidazole <=> 1-(5-Phospho-D-ribosyl)-5-amino-4-imidazolecarboxylate (R07405, EC 5.4.99.18). Catalysed by 5-(carboxyamino)imidazole ribonucleotide mutase: purE (IC580_11040).
8) 1-(5-Phospho-D-ribosyl)-5-amino-4-imidazolecarboxylate <=> 1-(5'-Phosphoribosyl)-5-amino-4-(N-succinocarboxamide)-imidazole. Reaction R04591.
9) 1-(5'-Phosphoribosyl)-5-amino-4-(N-succinocarboxamide)-imidazole <=> 1-(5'-Phosphoribosyl)-5-amino-4-imidazolecarboxamide. 1-(5'-Phosphoribosyl)-5-amino-4-(N-succinocarboxamide)-imidazole <=> Fumarate + 1-(5'-Phosphoribosyl)-5-amino-4-imidazolecarboxamide (R04559, EC 4.3.2.2). Catalysed by adenylosuccinate lyase: purB.
10) 1-(5'-Phosphoribosyl)-5-amino-4-imidazolecarboxamide => 1-(5'-Phosphoribosyl)-5-formamido-4-imidazolecarboxamide. 10-Formyltetrahydrofolate + 1-(5'-Phosphoribosyl)-5-amino-4-imidazolecarboxamide <=> Tetrahydrofolate + 1-(5'-Phosphoribosyl)-5-formamido-4-imidazolecarboxamide (R04560, EC 2.1.2.3). Catalysed by phosphoribosylaminoimidazolecarboxamide formyltransferase / IMP cyclohydrolase: purH (IC580_11365).
11) 1-(5'-Phosphoribosyl)-5-formamido-4-imidazolecarboxamide <=> IMP. IMP + H2O <=> 1-(5'-Phosphoribosyl)-5-formamido-4-imidazolecarboxamide (R01127, EC 3.5.4.10). Catalysed by phosphoribosylaminoimidazolecarboxamide formyltransferase / IMP cyclohydrolase: purH.

## Adenine ribonucleotide degradation, AMP => Urate (module M00958, partly present)
1) AMP => IMP. Reaction R00181.
2) IMP => Inosine. IMP + H2O <=> Inosine + Orthophosphate (R01126, EC 3.1.3.5). Catalysed by 5'/3'-nucleotidase: surE (IC580_08935).
3) From the substrate of step 1: AMP => Adenosine. AMP + H2O <=> Adenosine + Orthophosphate (R00183, EC 3.1.3.5). Catalysed by 5'/3'-nucleotidase: surE.
4) Adenosine => Inosine. Adenosine + H2O <=> Inosine + Ammonia (R01560, EC 3.5.4.4). Catalysed by purine-nucleoside/S-methyl-5'-thioadenosine phosphorylase / adenosine deaminase: pgeF (IC580_08220).
5) Inosine <=> Hypoxanthine. Inosine + Orthophosphate <=> Hypoxanthine + alpha-D-Ribose 1-phosphate (R01863, EC 2.4.2.1). Catalysed by purine-nucleoside/S-methyl-5'-thioadenosine phosphorylase / adenosine deaminase: pgeF.
6) Hypoxanthine => Xanthine. Reaction R01768 or R01769.
7) Xanthine => Urate. Reaction R02103 or R02107.

## Guanine ribonucleotide degradation, GMP => Urate (module M00959, partly present)
1) GMP => Guanosine. GMP + H2O <=> Guanosine + Orthophosphate (R01227, EC 3.1.3.5). Catalysed by 5'/3'-nucleotidase: surE.
2) Guanosine <=> Guanine. Guanosine + Orthophosphate <=> Guanine + alpha-D-Ribose 1-phosphate (R02147, EC 2.4.2.1). Catalysed by purine-nucleoside/S-methyl-5'-thioadenosine phosphorylase / adenosine deaminase: pgeF.
3) Guanine => Xanthine. Guanine + H2O <=> Xanthine + Ammonia (R01676, EC 3.5.4.3). Catalysed by guanine deaminase: guaD (IC580_04300).
4) Xanthine => Urate. Reaction R02103 or R02107.

## Guanine ribonucleotide biosynthesis, IMP => GDP,GTP (module M00050, partly present)
1) IMP => Xanthosine 5'-phosphate. Reaction R01130.
2) Xanthosine 5'-phosphate => GMP. Reaction R01230 or R01231.
3) GMP <=> GDP. ATP + GMP <=> ADP + GDP (R00332, EC 2.7.4.8). Catalysed by guanylate kinase: gmk (IC580_04050).
4) GDP <=> GTP. ATP + GDP <=> ADP + GTP (R00330, EC 2.7.4.6). Catalysed by nucleoside-diphosphate kinase: ndk.

## Further reactions
  5-Hydroxy-2-oxo-4-ureido-2,5-dihydro-1H-imidazole-5-carboxylate => (S)-Allantoin. 5-Hydroxy-2-oxo-4-ureido-2,5-dihydro-1H-imidazole-5-carboxylate <=> (S)-Allantoin + CO2 (R06604, EC 4.1.1.97). Catalysed by 2-oxo-4-hydroxy-4-carboxy-5-ureidoimidazoline decarboxylase: uraD (IC580_04260).
  (S)-Allantoin <=> Allantoate. (S)-Allantoin + H2O <=> Allantoate (R02425, EC 3.5.2.5). Catalysed by allantoinase: puuE (IC580_01520), puuE (IC580_04265).
  dAMP <=> dADP. ATP + dAMP <=> ADP + dADP (R01547, EC 2.7.4.3). Catalysed by adenylate kinase: adk.
  dADP <=> dATP. ATP + dADP <=> ADP + dATP (R01137, EC 2.7.4.6). Catalysed by nucleoside-diphosphate kinase: ndk.
  dAMP <=> Deoxyadenosine. dAMP + H2O <=> Deoxyadenosine + Orthophosphate (R02088, EC 3.1.3.5). Catalysed by 5'/3'-nucleotidase: surE.
  Adenosine <=> Adenine. Adenosine + Orthophosphate <=> Adenine + alpha-D-Ribose 1-phosphate (R01561, EC 2.4.2.1). Catalysed by purine-nucleoside/S-methyl-5'-thioadenosine phosphorylase / adenosine deaminase: pgeF.
  Xanthosine 5'-phosphate => Xanthosine. Xanthosine 5'-phosphate + H2O <=> Xanthosine + Orthophosphate (R02719, EC 3.1.3.5). Catalysed by 5'/3'-nucleotidase: surE.
  (S)-Allantoin <=> (R)(-)-Allantoin (R03925, EC 5.1.99.3). Catalysed by allantoin racemase: IC580_15580.
  Urea => HCO3- + Ammonia. Urea + 2 H2O <=> HCO3- + 2 Ammonia (R13420, EC 3.5.1.5). Catalysed by urease subunit alpha: ureC (IC580_04645).
  dGDP <=> dGTP. ATP + dGDP <=> ADP + dGTP (R01857, EC 2.7.4.6). Catalysed by nucleoside-diphosphate kinase: ndk.
  dGMP <=> Deoxyguanosine. dGMP + H2O <=> Deoxyguanosine + Orthophosphate (R01968, EC 3.1.3.5). Catalysed by 5'/3'-nucleotidase: surE.
  dGMP <=> dGDP. ATP + dGMP <=> ADP + dGDP (R02090, EC 2.7.4.8). Catalysed by guanylate kinase: gmk.
  N6-Succino-2-amino-2'-deoxyadenylate => dZMP. N6-Succino-2-amino-2'-deoxyadenylate <=> dZMP + Fumarate (R12851, EC 4.3.2.2). Catalysed by adenylosuccinate lyase: purB.
  dZMP => dZDP. dZMP + ATP <=> dZDP + ADP (R12852, EC 2.7.4.8). Catalysed by guanylate kinase: gmk.
  dZDP => dZTP. dZDP + ATP <=> dZTP + ADP (R12853, EC 2.7.4.6). Catalysed by nucleoside-diphosphate kinase: ndk.
  dGTP => Deoxyguanosine. dGTP + H2O <=> Deoxyguanosine + Triphosphate (R01856, EC 3.1.5.1). Catalysed by dGTPase: IC580_13335.
  Guanosine 3'-diphosphate 5'-triphosphate <=> Guanosine 3',5'-bis(diphosphate). Guanosine 3'-diphosphate 5'-triphosphate + H2O <=> Guanosine 3',5'-bis(diphosphate) + Orthophosphate (R03409, EC 3.6.1.11, 3.6.1.40). Catalysed by exopolyphosphatase / guanosine-5'-triphosphate,3'-diphosphate pyrophosphatase: ppx (IC580_09145).
  IDP <=> ITP. ATP + IDP <=> ADP + ITP (R00722, EC 2.7.4.6). Catalysed by nucleoside-diphosphate kinase: ndk.
  alpha-D-Ribose 1-phosphate <=> D-Ribose 5-phosphate (R01057, EC 5.4.2.2). Catalysed by phosphomannomutase / phosphoglucomutase: IC580_02780.
  dIDP <=> dITP. ATP + dIDP <=> ADP + dITP (R03530, EC 2.7.4.6). Catalysed by nucleoside-diphosphate kinase: ndk.
  3'-AMP => Adenosine. 3'-AMP + H2O <=> Adenosine + Orthophosphate (R01562, EC 3.1.3.6). Catalysed by 5'/3'-nucleotidase: surE.
  Guanosine 3'-phosphate => Guanosine. Guanosine 3'-phosphate + H2O <=> Guanosine + Orthophosphate (R02148, EC 3.1.3.6). Catalysed by 5'/3'-nucleotidase: surE.
  Sulfate => Adenylyl sulfate. ATP + Sulfate <=> Diphosphate + Adenylyl sulfate (R00529, EC 2.7.7.4). Catalysed by sulfate adenylyltransferase subunit 1: IC580_11400; sulfate adenylyltransferase subunit 2: cysD (IC580_11405).
  Adenylyl sulfate => 3'-Phosphoadenylyl sulfate. ATP + Adenylyl sulfate <=> ADP + 3'-Phosphoadenylyl sulfate (R00509, EC 2.7.1.25). Catalysed by adenylylsulfate kinase: cysC (IC580_02750).

## Modules complete in this genome
  Adenine ribonucleotide biosynthesis, IMP => ADP,ATP (M00049)
